One subsystem of 651661.0 (lanl/friendlyNets), a genome-scale metabolic model of Dyadobacter psychrophilus: 12 reactions and 9 genes.
The model file names no subsystems; reactions are grouped by the subsystem or pathway that their identifiers have in BiGG, VMH, KEGG or MetaCyc, so a group may be only a fragment of its pathway.

reaction | equation | compartment | EC | gene rule | PMID
L-aspartate-4-semialdehyde hydro-lyase [adding pyruvate and cyclizing; (2S,4S)-4-hydroxy-2,3,4,5-tetrahydrodipicolinate-forming] | Pyruvate + L-Aspartate4-semialdehyde ⇌ (2S,4S)-4-Hydroxy-2,3,4,5-tetrahydrodipicolinate + H2O + H+ | cytosol | 4.3.3.7 | SKB77381.1 or SKB53212.1 | -
2,3,4,5-tetrahydrodipicolinate:NADP+ 4-oxidoreductase | H2O + NADP + tetrahydrodipicolinate ⇌ NADPH + H+ + (2S,4S)-4-Hydroxy-2,3,4,5-tetrahydrodipicolinate | cytosol | - | SKB72893.1 | -
2,3,4,5-tetrahydrodipicolinate:NAD+ 4-oxidoreductase | H2O + NAD + tetrahydrodipicolinate ⇌ NADH + H+ + (2S,4S)-4-Hydroxy-2,3,4,5-tetrahydrodipicolinate | cytosol | 1.17.1.8 | SKB72893.1 | -
rxn03012 | L-2-Amino-6-oxopimelate → H2O + H+ + tetrahydrodipicolinate | cytosol | 3.5.99.- | - | -
Succinyl-CoA:2,3,4,5-tetrahydropyridine-2,6-dicarboxylate N-succinyltransferase | tetrahydrodipicolinate + H2O + Succinyl-CoA → N-Succinyl-L-2-amino-6-oxopimelate + CoA | cytosol | 2.3.1.117 | SKB84483.1 | -
N-Succinyl-L-2,6-diaminoheptanedioate:2-oxoglutarate amino-transferase | L-Glutamate + N-Succinyl-L-2-amino-6-oxopimelate → N-Succinyl-L-2,6-diaminopimelate + 2-Oxoglutarate | cytosol | 2.6.1.17 | - | -
N-Succinyl-LL-2,6-diaminoheptanedioate amidohydrolase | H2O + N-Succinyl-L-2,6-diaminopimelate → Succinate + LL-2,6-Diaminopimelate | cytosol | 3.5.1.18 | - | -
LL-2,6-Diaminoheptanedioate 2-epimerase | LL-2,6-Diaminopimelate ⇌ meso-2,6-Diaminopimelate | cytosol | 5.1.1.7 | SKB53522.1 | -
UDP-N-acetylmuramoyl-L-alanyl-D-glutamate:(L)-meso-2,6-diaminoheptanedioate gamma-ligase (ADP-forming) | UDP-N-acetylmuramoyl-L-alanyl-D-glutamate + ATP + meso-2,6-Diaminopimelate → ADP + Phosphate + H+ + UDP-N-acetylmuramoyl-L-alanyl-D-gamma-glutamyl-meso-2-6-diaminopimelate | cytosol | 6.3.2.13 | SKC10825.1 | -
UDP-N-acetylmuramoyl-L-alanyl-D-glutamyl-meso-2,6-diaminoheptanedioate:D-alanyl-D-alanine ligase(ADP-forming) | ATP + Ala-Ala + UDP-N-acetylmuramoyl-L-alanyl-D-gamma-glutamyl-meso-2-6-diaminopimelate → ADP + Phosphate + H+ + UDP-N-acetylmuramoyl-L-alanyl-D-glutamyl-6-carboxy-L-lysyl-D-alanyl- D-alanine | cytosol | 6.3.2.10, 6.3.2.15 | SKB54943.1 or SKB60913.1 | -
meso-2,6-diaminoheptanedioate carboxy-lyase (L-lysine-forming) | H+ + meso-2,6-Diaminopimelate → L-Lysine + CO2 | cytosol | 4.1.1.20 | SKC00609.1 | -
2,3,4,5-Tetrahydrodipicolinate:NADP+ oxidoreductase | NADP + tetrahydrodipicolinate ⇌ NADPH + H+ + Dihydrodipicolinate | cytosol | 1.3.1.26 | SKB72893.1 | -

Subsystem: Lysine biosynthesis